# Cardiolipin Biosynthesis CL(15:0/i-19:0/i-21:0/a-25:0) (SMP0279877)

Organism: Mus musculus
Category: Metabolite Pathway / Metabolic

## Description
Cardiolipin (CL) is an important component of the inner mitochondrial membrane where it constitutes about 20% of the total lipid composition. It is essential for the optimal function of numerous enzymes that are involved in mitochondrial energy metabolism (Wikipedia). Cardiolipin biosynthesis occurs mainly in the mitochondria, but there also exists an alternative synthesis route for CDP-diacylglycerol that takes place in the endoplasmic reticulum. This second route may supplement this pathway. All membrane-localized enzymes are coloured dark green in the image. First, dihydroxyacetone phosphate (or glycerone phosphate) from glycolysis is used by the cytosolic enzyme glycerol-3-phosphate dehydrogenase [NAD(+)] to synthesize sn-glycerol 3-phosphate. Second, the mitochondrial outer membrane enzyme glycerol-3-phosphate acyltransferase esterifies an acyl-group to the sn-1 position of sn-glycerol 3-phosphate to form 1-acyl-sn-glycerol 3-phosphate (lysophosphatidic acid or LPA). Third, the enzyme 1-acyl-sn-glycerol-3-phosphate acyltransferase converts LPA into phosphatidic acid (PA or 1,2-diacyl-sn-glycerol 3-phosphate) by esterifying an acyl-group to the sn-2 position of the glycerol backbone. PA is then transferred to the inner mitochondrial membrane to continue cardiolipin synthesis. Fourth, magnesium-dependent phosphatidate cytidylyltransferase catalyzes the conversion of PA into CDP-diacylglycerol. Fifth, CDP-diacylglycerol--glycerol-3-phosphate 3-phosphatidyltransferase synthesizes phosphatidylglycerophosphate (PGP). Sixth, phosphatidylglycerophosphatase and protein-tyrosine phosphatase dephosphorylates PGP to form phosphatidylglycerol (PG). Last, cardiolipin synthase catalyzes the synthesis of cardiolipin by transferring a phosphatidyl group from a second CDP-diacylglycerol to PG. It requires a divalent metal cation cofactor.

## References
PMID 3027100, PMID 3755721, PMID 3015943, PMID 1721057, PMID 16682971, PMID 16141072